Model Exported from COBRA Toolbox (hongzhonglu/yeast_GEM_multi_omics_analysis): Alternate carbon metabolism
Organism: Saccharomyces cerevisiae S288C
12 reactions and 6 genes.

- H2O + S-formylglutathione => formate + glutathione + H+ in the cytoplasm. S-formylglutathione hydralase, encoded by YJL068C. rxnDirection curated (PR #227)
- H2O + 2-deoxy-D-glucose 6-phosphate <=> phosphate + 2-deoxy-D-glucose in the cytoplasm. 2-Deoxy-D-glucose 6-phosphate phosphohydrolase, encoded by DOG2 or DOG1. added after new annotation (PR #142)
- H2O + NAD + trans-3-Chloroallyl aldehyde <=> 2 H+ + NADH + trans-3-Chloroacrylic acid in the cytoplasm. Fatty aldehyde dehydrogenase HFD1 (EC 1.2.1.3), encoded by HFD1. added after new annotation (PR #142) | model.S(942,3664) curated (PR #222) | model.S(947,3664) curated (PR #222)
- H2O + NAD + cis-3-Chloroallyl aldehyde <=> 2 H+ + NADH + cis-3-Chloroacrylic acid in the cytoplasm. Fatty aldehyde dehydrogenase HFD1 (EC 1.2.1.3), encoded by HFD1. added after new annotation (PR #142) | model.S(942,3665) curated (PR #222) | model.S(947,3665) curated (PR #222)
- H2O + NAD + Chloroacetaldehyde <=> 2 H+ + NADH + Chloroacetic acid in the cytoplasm. Chloroacetaldehyde:NAD+ oxidoreductase, encoded by HFD1. added after new annotation (PR #142) | model.S(601,3666) curated (PR #222)
- H2O + NAD + Perillyl aldehyde <=> 2 H+ + NADH + Perillic acid in the cytoplasm. Aldehyde:NAD+ oxidoreductase, encoded by HFD1. added after new annotation (PR #142) | model.S(601,3667) curated (PR #222)
- H2O + methyl alpha-D-glucopyranoside <=> D-glucose + methanol in the cytoplasm. beta-glucosidase (methyl-alpha-D-glucoside), no gene assigned.
- D-arabinose + H+ + NADPH => NADP(+) + D-arabinitol in the cytoplasm. arabinose reductase (D-arabinose), no gene assigned. added after the Biolog update (PR #149); D-arabinose_C Source
- D-arabinose + NADP(+) => D-arabinono-1,4-lactone + H+ + NADPH in the cytoplasm. D-arabinose 1-dehydrogenase (NADP), encoded by ARA1.
- D-arabinono-1,4-lactone + oxygen => dehydro-D-arabinono-1,4-lactone + H+ + hydrogen peroxide in the cytoplasm. D-arabinono-1,4-lactone oxidase, encoded by ALO1. model.S(601,283) curated (PR #222) | rxnDirection curated (PR #227)
- acetate + H+ + Hydroquinone => H2O + 4-hydroxyphenyl acetate in the cytoplasm. Carboxylic ester hydrolases, no gene assigned. metabolites observed in metabolomics data (PR #156)
- H+ + 3-oxopropanoate => acetaldehyde + CO2 in the cytoplasm. 3-oxopropanoate carboxy-lyase, no gene assigned. metabolites observed in metabolomics data (PR #156)